palmitate biosynthesis II (type II fatty acid synthase) in an organism or community that the file does not name
Subsystem of GCA_013393365.1 (dienerlab/2026_strain_course), a genome-scale metabolic model of an organism or community that the file does not name. It holds 76 reactions and 7 genes.

- H+ + NADH + (2E)-Dodecenoyl-[acp] => NAD + Dodecanoyl-ACP in the cytosol. Dodecanoyl-[acyl-carrier protein]:malonyl-CoA C-acyltransferase(decarboxylating, oxoacyl- and enoyl-reducing) (EC 1.3.1.9), encoded by AP022321_1_1106 or AP022321_1_1113.
- H+ + Dodecanoyl-ACP + Malonyl-acyl-carrierprotein- => CO2 + 3-oxotetradecanoyl-acp + ACP in the cytosol. dodecanoyl-[acyl-carrier-protein]:malonyl-[acyl-carrier-protein] C-acyltransferase (decarboxylating) (EC 2.3.1.179, 2.3.1.41), encoded by AP022321_1_1101 or AP022321_1_1107.
- NADP + HMA <=> H+ + NADPH + 3-oxotetradecanoyl-acp in the cytosol. (3R)-3-Hydroxytetradecanoyl-[acyl-carrier-protein]:NADP+ oxidoreductase (EC 1.1.1.100), encoded by AP022321_1_1104.
- H2O + Dodecanoyl-ACP => H+ + ACP + ddca in the cytosol. Dodecanoyl-[acyl-carrier-protein] hydrolase (EC 3.1.2.21), encoded by AP022321_1_1231 or AP022321_1_1717.
- (R)-3-Hydroxybutanoyl-[acyl-carrier protein] => H2O + But-2-enoyl-[acyl-carrier protein] in the cytosol. (3R)-3-Hydroxybutanoyl-[acyl-carrier-protein] hydro-lyase (EC 4.2.1.59), no gene assigned.
- H+ + NADH + But-2-enoyl-[acyl-carrier protein] => NAD + Butyryl-ACP in the cytosol. Butyryl-[acyl-carrier protein]:malonyl-CoA C-acyltransferase(decarboxylating, oxoacyl- and enoyl-reducing) (EC 1.3.1.9), encoded by AP022321_1_1106 or AP022321_1_1113.
- H+ + Butyryl-ACP + Malonyl-acyl-carrierprotein- => CO2 + 3-Oxohexanoyl-[acp] + ACP in the cytosol. butyryl-[acyl-carrier protein]:malonyl-[acyl-carrier-protein] C-acyltransferase (decarboxylating) (EC 2.3.1.179, 2.3.1.41), encoded by AP022321_1_1101 or AP022321_1_1107.
- NADP + D-3-Hydroxyhexanoyl-[acp] <=> H+ + NADPH + 3-Oxohexanoyl-[acp] in the cytosol. (3R)-3-Hydroxyhexanoyl-[acyl-carrier-protein]:NADP+ oxidoreductase (EC 1.1.1.100), encoded by AP022321_1_1104.
- (R)-3-Hydroxyacyl-[acyl-carrier protein] <=> H2O + But-2-enoyl-[acyl-carrier protein] in the cytosol. 3-hydroxyacyl-[acyl-carrier-protein] dehydratase (n-C4:0) (EC 4.2.1.59), no gene assigned.
- D-3-Hydroxyhexanoyl-[acp] <=> H2O + (2E)-Hexenoyl-[acp] in the cytosol. (3R)-3-Hydroxybutanoyl-[acyl-carrier-protein] hydro-lyase (EC 4.2.1.59), no gene assigned.
- H+ + NADH + (2E)-Hexenoyl-[acp] => NAD + Hexanoyl-ACP in the cytosol. Hexanoyl-[acyl-carrier protein]:malonyl-CoA C-acyltransferase(decarboxylating, oxoacyl- and enoyl-reducing) (EC 1.3.1.9), encoded by AP022321_1_1106 or AP022321_1_1113.
- H+ + Hexanoyl-ACP + Malonyl-acyl-carrierprotein- => CO2 + 3-oxooctanoyl-acp + ACP in the cytosol. hexanoyl-[acyl-carrier protein]:malonyl-[acyl-carrier-protein] C-acyltransferase (decarboxylating) (EC 2.3.1.179, 2.3.1.41), encoded by AP022321_1_1101 or AP022321_1_1107.
- NADP + (R)-3-Hydroxyoctanoyl-[acyl-carrier protein] <=> H+ + NADPH + 3-oxooctanoyl-acp in the cytosol. (3R)-3-Hydroxyoctanoyl-[acyl-carrier-protein]:NADP+ oxidoreductase (EC 1.1.1.100), encoded by AP022321_1_1104.
- R-3-hydroxypalmitoyl-acyl-carrierprotein- <=> H2O + (2E)-Hexadecenoyl-[acp] in the cytosol. (3R)-3-Hydroxypalmitoyl-[acyl-carrier-protein] hydro-lyase (EC 4.2.1.59), no gene assigned.
- H+ + NADH + (2E)-Hexadecenoyl-[acp] => NAD + hexadecanoyl-acp in the cytosol. Hexadecanoyl-[acyl-carrier protein]:malonyl-CoA C-acyltransferase(decarboxylating, oxoacyl- and enoyl-reducing) (EC 1.3.1.9), encoded by AP022321_1_1106 or AP022321_1_1113.
- H+ + NADH + (2E)-Hexadecenoyl-[acp] => NAD + Palmitoyl-ACP in the cytosol. trans hexadecenoyl-[acp] reductase (EC 1.3.1.9), encoded by AP022321_1_1106 or AP022321_1_1113.
- H+ + Malonyl-acyl-carrierprotein- + Palmitoyl-ACP => CO2 + ACP + 3-Oxooctadecanoyl-[acyl-carrier protein] in the cytosol. 3-oxoacyl-[acyl-carrier-protein] synthase (n-C18:0) (EC 2.3.1.179, 2.3.1.41), encoded by AP022321_1_1101.
- H+ + NADPH + 3-Oxooctadecanoyl-[acyl-carrier protein] <=> NADP + R-3-Hydroxyoctadecanoyl-acyl-carrierprotein- in the cytosol. 3-oxoacyl-[acyl-carrier-protein] reductase (n-C18:0) (EC 1.1.1.100), encoded by AP022321_1_1104.
- R-3-Hydroxyoctadecanoyl-acyl-carrierprotein- => H2O + trans-octadec-2-enoyl-[acyl-carrier protein] in the cytosol. 3-hydroxyacyl-[acyl-carrier-protein] dehydratase (n-C18:0) (EC 4.2.1.59), no gene assigned.
- (R)-3-Hydroxyoctanoyl-[acyl-carrier protein] => H2O + (2E)-Octenoyl-[acp] in the cytosol. (3R)-3-Hydroxybutanoyl-[acyl-carrier-protein] hydro-lyase (EC 4.2.1.59), no gene assigned.
- H+ + NADH + (2E)-Octenoyl-[acp] => NAD + Octanoyl-ACP in the cytosol. Octanoyl-[acyl-carrier protein]:malonyl-CoA C-acyltransferase(decarboxylating, oxoacyl- and enoyl-reducing) (EC 1.3.1.9), encoded by AP022321_1_1106 or AP022321_1_1113.
- H+ + Octanoyl-ACP + Malonyl-acyl-carrierprotein- => CO2 + 3-oxodecanoyl-acp + ACP in the cytosol. Octanoyl-[acyl-carrier protein]:malonyl-[acyl-carrier-protein] C-acyltransferase (decarboxylating) (EC 2.3.1.179, 2.3.1.41), encoded by AP022321_1_1101 or AP022321_1_1107.
- H+ + NADPH + 3-oxodecanoyl-acp => NADP + (R)-3-Hydroxydecanoyl-[acyl-carrier protein] in the cytosol. (3R)-3-Hydroxydecanoyl-[acyl-carrier-protein]:NADP+ oxidoreductase (EC 1.1.1.100), encoded by AP022321_1_1104.
- (R)-3-Hydroxydecanoyl-[acyl-carrier protein] <=> H2O + (2E)-Decenoyl-[acp] in the cytosol. (3R)-3-Hydroxybutanoyl-[acyl-carrier-protein] hydro-lyase (EC 4.2.1.59), no gene assigned.
- H+ + NADH + (2E)-Decenoyl-[acp] => NAD + Decanoyl-ACP in the cytosol. Decanoyl-[acyl-carrier protein]:malonyl-CoA C-acyltransferase(decarboxylating, oxoacyl- and enoyl-reducing) (EC 1.3.1.9), encoded by AP022321_1_1106 or AP022321_1_1113.
- H+ + Decanoyl-ACP + Malonyl-acyl-carrierprotein- => CO2 + 3-oxododecanoyl-acp + ACP in the cytosol. Decanoyl-[acyl-carrier protein]:malonyl-[acyl-carrier-protein] C-acyltransferase (decarboxylating) (EC 2.3.1.179, 2.3.1.41), encoded by AP022321_1_1101 or AP022321_1_1107.
- NADP + D-3-Hydroxydodecanoyl-[acp] <=> H+ + NADPH + 3-oxododecanoyl-acp in the cytosol. (3R)-3-Hydroxydodecanoyl-[acyl-carrier-protein]:NADP+ oxidoreductase (EC 1.1.1.100), encoded by AP022321_1_1104.
- HMA <=> H2O + (2E)-Tetradecenoyl-[acp] in the cytosol. (3R)-3-Hydroxypalmitoyl-[acyl-carrier-protein] hydro-lyase (EC 4.2.1.59), no gene assigned.
- H+ + NADH + (2E)-Tetradecenoyl-[acp] => NAD + Myristoyl-ACP in the cytosol. Tetradecanoyl-[acyl-carrier protein]:malonyl-CoA C-acyltransferase(decarboxylating, oxoacyl- and enoyl-reducing) (EC 1.3.1.9), encoded by AP022321_1_1106 or AP022321_1_1113.
- H+ + Myristoyl-ACP + Malonyl-acyl-carrierprotein- => CO2 + 3-oxohexadecanoyl-acp + ACP in the cytosol. Tetradecanoyl-[acyl-carrier protein]:malonyl-[acyl-carrier-protein] C-acyltransferase (decarboxylating) (EC 2.3.1.179, 2.3.1.41), encoded by AP022321_1_1101 or AP022321_1_1107.
- NADP + R-3-hydroxypalmitoyl-acyl-carrierprotein- <=> H+ + NADPH + 3-oxohexadecanoyl-acp in the cytosol. (3R)-3-Hydroxypalmitoyl-[acyl-carrier-protein]:NADP+ oxidoreductase (EC 1.1.1.100), encoded by AP022321_1_1104.
- NADP + (R)-3-Hydroxybutanoyl-[acyl-carrier protein] <=> H+ + NADPH + Acetoacetyl-ACP in the cytosol. (3R)-3-Hydroxybutanoyl-[acyl-carrier protein]:NADP+ oxidoreductase (EC 1.1.1.100), encoded by AP022321_1_1104.
- H+ + Malonyl-acyl-carrierprotein- + Acetyl-ACP => CO2 + Acetoacetyl-ACP + ACP in the cytosol. Acyl-[acyl-carrier-protein]:malonyl-[acyl-carrier-protein] C-acyltransferase (decarboxylating) (EC 2.3.1.179, 2.3.1.41), encoded by AP022321_1_1101 or AP022321_1_1107.
- H+ + NADPH + 4-methyl-3-oxo-hexanoyl-ACP <=> NADP + 4-methyl-3-hydroxy-hexanoyl-ACP in the cytosol. 4-methyl-3-oxo-hexanoyl-ACP:NADP+ oxidoreductase (EC 1.1.1.100), encoded by AP022321_1_1104.
- H+ + NADPH + 6-methyl-3-oxo-octanoyl-ACP <=> NADP + 6-methyl-3-hydroxy-octanoyl-ACP in the cytosol. 6-methyl-3-oxo-octanoyl-ACP:NADP+ oxidoreductase (EC 1.1.1.100), encoded by AP022321_1_1104.
- H+ + NADPH + 8-methyl-3-oxo-decanoyl-ACP <=> NADP + 8-methyl-3-hydroxy-decanoyl-ACP in the cytosol. 8-methyl-3-oxo-decanoyl-ACP:NADP+ oxidoreductase (EC 1.1.1.100), encoded by AP022321_1_1104.
- H+ + NADPH + 10-methyl-3-oxo-dodecanoyl-ACP <=> NADP + 10-methyl-3-hydroxy-dodecanoyl-ACP in the cytosol. 10-methyl-3-oxo-dodecanoyl-ACP:NADP+ oxidoreductase (EC 1.1.1.100), encoded by AP022321_1_1104.
- H+ + NADPH + 12-methyl-3-oxo-tetra-decanoyl-ACP <=> NADP + 12-methyl-3-hydroxy-tetra-decanoyl-ACP in the cytosol. 12-methyl-3-oxo-tetra-decanoyl-ACP:NADP+ oxidoreductase (EC 1.1.1.100), encoded by AP022321_1_1104.
- H+ + NADPH + 14-methyl-3-oxo-hexa-decanoyl-ACP <=> NADP + 14-methyl-3-hydroxy-hexa-decanoyl-ACP in the cytosol. 14-methyl-3-oxo-hexa-decanoyl-ACP:NADP+ oxidoreductase (EC 1.1.1.100), encoded by AP022321_1_1104.
- H+ + NADPH + 5-methyl-3-oxo-hexanoyl-ACP <=> NADP + 5-methyl-3-hydroxy-hexanoyl-ACP in the cytosol. 5-methyl-3-oxo-hexanoyl-ACP:NADP+ oxidoreductase (EC 1.1.1.100), encoded by AP022321_1_1104.
- H+ + NADPH + 7-methyl-3-oxo-octanoyl-ACP <=> NADP + 7-methyl-3-hydroxy-octanoyl-ACP in the cytosol. 7-methyl-3-oxo-octanoyl-ACP:NADP+ oxidoreductase (EC 1.1.1.100), encoded by AP022321_1_1104.
- H+ + NADPH + 9-methyl-3-oxo-decanoyl-ACP <=> NADP + 9-methyl-3-hydroxy-decanoyl-ACP in the cytosol. 9-methyl-3-oxo-decanoyl-ACP:NADP+ oxidoreductase (EC 1.1.1.100), encoded by AP022321_1_1104.
- H+ + NADPH + 11-methyl-3-oxo-dodecanoyl-ACP <=> NADP + 11-methyl-3-hydroxy-dodecanoyl-ACP in the cytosol. 11-methyl-3-oxo-dodecanoyl-ACP:NADP+ oxidoreductase (EC 1.1.1.100), encoded by AP022321_1_1104.
- H+ + NADPH + 13-methyl-3-oxo-tetra-decanoyl-ACP <=> NADP + 13-methyl-3-hydroxy-tetra-decanoyl-ACP in the cytosol. 13-methyl-3-oxo-tetra-decanoyl-ACP:NADP+ oxidoreductase (EC 1.1.1.100), encoded by AP022321_1_1104.
- H+ + NADPH + 15-methyl-3-oxo-hexa-decanoyl-ACP <=> NADP + 15-methyl-3-hydroxy-hexa-decanoyl-ACP in the cytosol. 15-methyl-3-oxo-hexa-decanoyl-ACP:NADP+ oxidoreductase (EC 1.1.1.100), encoded by AP022321_1_1104.
- H+ + NADPH + 4-methyl-3-oxo-pentanoyl-ACP <=> NADP + 4-methyl-3-hydroxy-pentanoyl-ACP in the cytosol. 4-methyl-3-oxo-pentanoyl-ACP:NADP+ oxidoreductase (EC 1.1.1.100), encoded by AP022321_1_1104.
- H+ + NADPH + 6-methyl-3-oxo-heptanoyl-ACP <=> NADP + 6-methyl-3-hydroxy-heptanoyl-ACP in the cytosol. 6-methyl-3-oxo-heptanoyl-ACP:NADP+ oxidoreductase (EC 1.1.1.100), encoded by AP022321_1_1104.
- H+ + NADPH + 8-methyl-3-oxo-nonanoyl-ACP <=> NADP + 8-methyl-3-hydroxy-nonanoyl-ACP in the cytosol. 8-methyl-3-oxo-nonanoyl-ACP:NADP+ oxidoreductase (EC 1.1.1.100), encoded by AP022321_1_1104.
- H+ + NADPH + 10-methyl-3-oxo-undecanoyl-ACP <=> NADP + 10-methyl-3-hydroxy-undecanoyl-ACP in the cytosol. 10-methyl-3-oxo-undecanoyl-ACP:NADP+ oxidoreductase (EC 1.1.1.100), encoded by AP022321_1_1104.
- H+ + NADPH + 12-methyl-3-oxo-tridecanoyl-ACP <=> NADP + 12-methyl-3-hydroxy-tridecanoyl-ACP in the cytosol. 12-methyl-3-oxo-tridecanoyl-ACP:NADP+ oxidoreductase (EC 1.1.1.100), encoded by AP022321_1_1104.
- H+ + NADPH + 14-methyl-3-oxo-pentadecanoyl-ACP <=> NADP + 14-methyl-3-hydroxy-pentadecanoyl-ACP in the cytosol. 14-methyl-3-oxo-pentadecanoyl-ACP:NADP+ oxidoreductase (EC 1.1.1.100), encoded by AP022321_1_1104.
- H+ + NADPH + 3-Oxooctodecanoyl-ACP <=> NADP + 3-Hydroxyoctodecanoyl-ACP in the cytosol. 3-Hydroxyoctodecanoyl-ACP:NADP+ oxidoreductase (EC 1.1.1.100), encoded by AP022321_1_1104.
- H+ + NADH + trans-2,3-Dehydroacyl-[acyl-carrier protein] => NAD + Acyl-[acyl-carrier protein] in the cytosol. acyl-[acyl-carrier-protein]:NAD+ oxidoreductase (EC 1.3.1.9), encoded by AP022321_1_1106 or AP022321_1_1113.
- R-3-hydroxypalmitoyl-acyl-carrierprotein- <=> H2O + 2-Hexadecenoyl-[acyl-carrier protein] in the cytosol. (3R)-3-Hydroxypalmitoyl-[acyl-carrier protein] hydro-lyase (EC 4.2.1.59), no gene assigned.
- H+ + NADH + (2E)-Octadecenoyl-[acp] => NAD + Stearoyl-[acyl-carrier protein] in the cytosol. rxn07579 (EC 1.3.1.9), encoded by AP022321_1_1106 or AP022321_1_1113.
- H+ + Malonyl-acyl-carrierprotein- + cis-dec-3-enoyl-[acyl-carrier protein] => CO2 + ACP + 3-oxo-cis-dodec-5-enoyl-[acyl-carrier protein] in the cytosol. 3-oxoacyl-[acyl-carrier-protein] synthase (n-C12:1) (EC 2.3.1.179, 2.3.1.41), encoded by AP022321_1_1101.
- H+ + NADPH + 3-oxo-cis-dodec-5-enoyl-[acyl-carrier protein] <=> NADP + (R)-3-hydroxy-cis-dodec-5-enoyl-[acyl-carrier protein] in the cytosol. 3-oxoacyl-[acyl-carrier-protein] reductase (n-C12:1) (EC 1.1.1.100), encoded by AP022321_1_1104.
- (R)-3-hydroxy-cis-dodec-5-enoyl-[acyl-carrier protein] => H2O + trans-3-cis-5-dodecenoyl-[acyl-carrier protein] in the cytosol. 3-hydroxyacyl-[acyl-carrier-protein] dehydratase (n-C12:1) (EC 4.2.1.59), no gene assigned.
- H+ + NADH + trans-3-cis-5-dodecenoyl-[acyl-carrier protein] <=> NAD + cis-dodec-5-enoyl-[acyl-carrier protein] in the cytosol. enoyl-[acyl-carrier-protein] reductase (NADH) (n-C12:1) (EC 1.3.1.9), encoded by AP022321_1_1106 or AP022321_1_1113.
- H+ + Malonyl-acyl-carrierprotein- + cis-dodec-5-enoyl-[acyl-carrier protein] => CO2 + ACP + 3-oxo-cis-myristol-7-eoyl-[acyl-carrier protein] in the cytosol. 3-oxoacyl-[acyl-carrier-protein] synthase (n-C14:1) (EC 2.3.1.179, 2.3.1.41), encoded by AP022321_1_1101.
- H+ + NADPH + 3-oxo-cis-myristol-7-eoyl-[acyl-carrier protein] <=> NADP + (R)-3-hydroxy-cis-myristol-7-eoyl-[acyl-carrier protein] in the cytosol. 3-oxoacyl-[acyl-carrier-protein] reductase (n-C14:1) (EC 1.1.1.100), encoded by AP022321_1_1104.
- (R)-3-hydroxy-cis-myristol-7-eoyl-[acyl-carrier protein] => H2O + trans-3-cis-7-myristoleoyl-[acyl-carrier protein] in the cytosol. 3-hydroxyacyl-[acyl-carrier-protein] dehydratase (n-C14:1) (EC 4.2.1.59), no gene assigned.
- H+ + NADH + trans-3-cis-7-myristoleoyl-[acyl-carrier protein] <=> NAD + Tetradecenoyl-ACP in the cytosol. enoyl-[acyl-carrier-protein] reductase (NADH) (n-C14:1) (EC 1.3.1.9), encoded by AP022321_1_1106 or AP022321_1_1113.
- H+ + Malonyl-acyl-carrierprotein- + Tetradecenoyl-ACP => CO2 + ACP + 3-oxo-cis-palm-9-eoyl-[acyl-carrier protein] in the cytosol. 3-oxoacyl-[acyl-carrier-protein] synthase (n-C16:1) (EC 2.3.1.179, 2.3.1.41), encoded by AP022321_1_1101.
- H+ + NADPH + 3-oxo-cis-palm-9-eoyl-[acyl-carrier protein] <=> NADP + (R)-3-hydroxy-cis-palm-9-eoyl-[acyl-carrier protein] in the cytosol. 3-oxoacyl-[acyl-carrier-protein] reductase (n-C16:1) (EC 1.1.1.100), encoded by AP022321_1_1104.
- (R)-3-hydroxy-cis-palm-9-eoyl-[acyl-carrier protein] => H2O + trans-3-cis-9-palmitoleoyl-[acyl-carrier protein] in the cytosol. 3-hydroxyacyl-[acyl-carrier-protein] dehydratase (n-C16:1) (EC 4.2.1.59), no gene assigned.
- H+ + NADH + trans-3-cis-9-palmitoleoyl-[acyl-carrier protein] <=> NAD + Hexadecenoyl-ACP in the cytosol. enoyl-[acyl-carrier-protein] reductase (NADH) (n-C16:1) (EC 1.3.1.9), encoded by AP022321_1_1106 or AP022321_1_1113.
- H+ + Malonyl-acyl-carrierprotein- + Hexadecenoyl-ACP => CO2 + ACP + 3-oxo-cis-vacc-11-enoyl-[acyl-carrier protein] in the cytosol. 3-oxoacyl-[acyl-carrier-protein] synthase (n-C18:1) (EC 2.3.1.179, 2.3.1.41), encoded by AP022321_1_1101.
- H+ + NADPH + 3-oxo-cis-vacc-11-enoyl-[acyl-carrier protein] <=> NADP + (R)-3-hydroxy-cis-vacc-11-enoyl-[acyl-carrier protein] in the cytosol. 3-oxoacyl-[acyl-carrier-protein] reductase (n-C18:1) (EC 1.1.1.100), encoded by AP022321_1_1104.
- (R)-3-hydroxy-cis-vacc-11-enoyl-[acyl-carrier protein] => H2O + trans-3-cis-11-vacceoyl-[acyl-carrier protein] in the cytosol. 3-hydroxyacyl-[acyl-carrier-protein] dehydratase (n-C18:1) (EC 4.2.1.59), no gene assigned.
- H+ + NADH + trans-3-cis-11-vacceoyl-[acyl-carrier protein] <=> NAD + Octadecenoyl-ACP in the cytosol. enoyl-[acyl-carrier-protein] reductase (NADH) (n-C18:1) (EC 1.3.1.9), encoded by AP022321_1_1106 or AP022321_1_1113.
- 12 H+ + 8 NADPH + 4 Malonyl-acyl-carrierprotein- + Iso-C6:0 ACP => 4 H2O + 4 CO2 + 8 NADP + 4 ACP + Iso-C14:0 ACP in the cytosol. b-ketoacyl synthetase (Iso-C14:0) (EC 2.3.1.179, 2.3.1.41), encoded by AP022321_1_1101.
- 12 H+ + 8 NADPH + 4 Malonyl-acyl-carrierprotein- + Iso-C7:0 ACP => 4 H2O + 4 CO2 + 8 NADP + 4 ACP + iso-C15:0 ACP in the cytosol. b-ketoacyl synthetase (Iso-C15:0) (EC 2.3.1.179, 2.3.1.41), encoded by AP022321_1_1101.
- 15 H+ + 10 NADPH + 5 Malonyl-acyl-carrierprotein- + Fatty Acid (n-C5:0 ACP) => 5 H2O + 5 CO2 + 10 NADP + 5 ACP + pentadecanoyl-ACP (n-C15:0ACP) in the cytosol. b-ketoacyl synthetase (C15:0) (EC 2.3.1.179, 2.3.1.41), encoded by AP022321_1_1101.
- 15 H+ + 10 NADPH + 5 Malonyl-acyl-carrierprotein- + Iso-C6:0 ACP => 5 H2O + 5 CO2 + 10 NADP + 5 ACP + Iso-C16:0 ACP in the cytosol. b-ketoacyl synthetase (Iso-C16:0) (EC 2.3.1.179, 2.3.1.41), encoded by AP022321_1_1101.
- 18 H+ + 12 NADPH + 6 Malonyl-acyl-carrierprotein- + Fatty Acid (n-C5:0 ACP) => 6 H2O + 6 CO2 + 12 NADP + 6 ACP + heptadecanoyl-ACP (n-C17:0ACP) in the cytosol. b-ketoacyl synthetase (C17:0) (EC 2.3.1.179, 2.3.1.41), encoded by AP022321_1_1101.

Genes: AP022321_1_1106, AP022321_1_1113, AP022321_1_1104, AP022321_1_1101, AP022321_1_1107, AP022321_1_1231, AP022321_1_1717